Cardiolipin Biosynthesis CL(13:0/i-14:0/15:0/i-21:0) (SMP0271806)

Organism: Mus musculus
Category: Metabolite Pathway / Metabolic

Description
Cardiolipin (CL) is an important component of the inner mitochondrial membrane where it constitutes about 20% of the total lipid composition. It is essential for the optimal function of numerous enzymes that are involved in mitochondrial energy metabolism (Wikipedia). Cardiolipin biosynthesis occurs mainly in the mitochondria, but there also exists an alternative synthesis route for CDP-diacylglycerol that takes place in the endoplasmic reticulum. This second route may supplement this pathway. All membrane-localized enzymes are coloured dark green in the image. First, dihydroxyacetone phosphate (or glycerone phosphate) from glycolysis is used by the cytosolic enzyme glycerol-3-phosphate dehydrogenase [NAD(+)] to synthesize sn-glycerol 3-phosphate. Second, the mitochondrial outer membrane enzyme glycerol-3-phosphate acyltransferase esterifies an acyl-group to the sn-1 position of sn-glycerol 3-phosphate to form 1-acyl-sn-glycerol 3-phosphate (lysophosphatidic acid or LPA). Third, the enzyme 1-acyl-sn-glycerol-3-phosphate acyltransferase converts LPA into phosphatidic acid (PA or 1,2-diacyl-sn-glycerol 3-phosphate) by esterifying an acyl-group to the sn-2 position of the glycerol backbone. PA is then transferred to the inner mitochondrial membrane to continue cardiolipin synthesis. Fourth, magnesium-dependent phosphatidate cytidylyltransferase catalyzes the conversion of PA into CDP-diacylglycerol. Fifth, CDP-diacylglycerol--glycerol-3-phosphate 3-phosphatidyltransferase synthesizes phosphatidylglycerophosphate (PGP). Sixth, phosphatidylglycerophosphatase and protein-tyrosine phosphatase dephosphorylates PGP to form phosphatidylglycerol (PG). Last, cardiolipin synthase catalyzes the synthesis of cardiolipin by transferring a phosphatidyl group from a second CDP-diacylglycerol to PG. It requires a divalent metal cation cofactor.

References
PMID 3027100, PMID 3755721, PMID 3015943, PMID 1721057, PMID 16682971, PMID 16141072